Peptidoglycan biosynthesis in Gottschalkia acidurici 9a
Subsystem of KBase model GCF_000299355.1, a genome-scale metabolic model of Gottschalkia acidurici 9a. It holds 7 reactions and 4 genes.
The model file names no subsystems; reactions are grouped by the subsystem or pathway that their identifiers have in BiGG, VMH, KEGG or MetaCyc, so a group may be only a fragment of its pathway.

reaction | equation | compartment | EC | gene rule | PMID
Undecaprenyl-diphosphate phosphohydrolase | H2O + Bactoprenyl diphosphate => Phosphate + 2 H+ + Undecaprenylphosphate | cytosol | 3.6.1.27 | CURI_RS09410 | -
UDPMurAc(oyl-L-Ala-D-gamma-Glu-L-Lys-D-Ala-D-Ala):undecaprenyl-phosphate phospho-N-acetylmuramoyl-pentapeptide-transferase | Undecaprenylphosphate + UDPMurAc(oyl-L-Ala-D-gamma-Glu-L-Lys-D-Ala-D-Ala) <=> UMP + MurAc(oyl-L-Ala-D-gamma-Glu-L-Lys-D-Ala-D-Ala)-diphospho- undecaprenol | cytosol | 2.7.8.13 | CURI_RS06545 | -
UDP-N-acetylmuramoyl-L-alanyl-gamma-D-glutamyl-meso-2,6-diaminopimeloyl-D-alanyl-D-alanine:undecaprenyl-phosphate phospho-N-acetylmuramoyl-pentapeptide-transferase | Undecaprenylphosphate + UDP-N-acetylmuramoyl-L-alanyl-D-glutamyl-6-carboxy-L-lysyl-D-alanyl- D-alanine <=> UMP + Undecaprenyl-diphospho-N-acetylmuramoyl-L-alanyl-D-glutamyl-meso-2-6-diaminopimeloyl-D-alanyl-D-alanine | cytosol | 2.7.8.13 | CURI_RS06545 | -
UDP-N-acetyl-D-glucosamine:undecaprenyl-diphospho-N-acetylmuramoyl-L-alanyl-gamma-D-glutamyl-meso-2,6-diaminopimeloyl-D-alanyl-D-alanine 4-beta-N-acetylglucosaminlytransferase | UDP-N-acetylglucosamine + Undecaprenyl-diphospho-N-acetylmuramoyl-L-alanyl-D-glutamyl-meso-2-6-diaminopimeloyl-D-alanyl-D-alanine <=> UDP + Undecaprenyl-diphospho-N-acetylmuramoyl--N-acetylglucosamine-L-ala-D-glu-meso-2-6-diaminopimeloyl-D-ala-D-ala | cytosol | 2.4.1.227 | CURI_RS06560 | -
Undecaprenyl-diphospho-N-acetylmuramoyl-(N-acetylglucosamine)- | ATP + NH3 + Undecaprenyl-diphospho-N-acetylmuramoyl--N-acetylglucosamine-L-ala-D-glu-meso-2-6-diaminopimeloyl-D-ala-D-ala => ADP + Phosphate + H+ + Undecaprenyl-diphospho-N-acetylmuramoyl-(N-acetylglucosamine)-L-alanyl-D-glutaminyl-meso-2,6-diaminopimeloyl-D-alanyl-D-alanine | cytosol | 6.3.1.2 | CURI_RS10445 | -
UDP-N-acetyl-D-glucosamine:N-acetyl-alpha-D-muramyl(oyl-L-Ala-gamma-D-Glu-L-Lys-D-Ala-D-Ala)-diphosphoundecaprenol 4-beta-N-acetylglucosaminlytransferase | UDP-N-acetylglucosamine + MurAc(oyl-L-Ala-D-gamma-Glu-L-Lys-D-Ala-D-Ala)-diphospho- undecaprenol <=> UDP + Undecaprenyl-diphospho-N-acetylmuramoyl-(N-acetylglucosamine)-L-alanyl-gamma-D-glutamyl-L-lysyl-D-alanyl-D-alanine | cytosol | 2.4.1.227 | CURI_RS06560 | -
Undecaprenyl-diphospho-N-acetylmuramoyl-(N-acetylglucosamine)-L-alanyl-gamma-D-glutamyl-L-lysyl-D-alanyl-D-alanine:ammonia ligase (ADP-forming) | ATP + NH3 + Undecaprenyl-diphospho-N-acetylmuramoyl-(N-acetylglucosamine)-L-alanyl-gamma-D-glutamyl-L-lysyl-D-alanyl-D-alanine => ADP + Phosphate + H+ + Undecaprenyl-diphospho-N-acetylmuramoyl-(N-acetylglucosamine)-L-alanyl-D-isoglutaminyl-L-lysyl-D-alanyl-D-alanine | cytosol | 6.3.5.- | CURI_RS10445 | -